One subsystem of Model Exported from COBRA Toolbox (ssbio/c_trachomatis), a genome-scale metabolic model of an organism or community that the file does not name: 4 reactions and 1 gene.
The model file names no subsystems; reactions are grouped by the subsystem or pathway that their identifiers have in BiGG, VMH, KEGG or MetaCyc, so a group may be only a fragment of its pathway.

1. 1-Deoxy-D-xylulose-5-phosphate pyruvate-lyase (carboxylating), EC 2.2.1.7
   Pyruvate + H+ + Glyceraldehyde3-phosphate → CO2 + 1-deoxy-D-xylulose5-phosphate  (cytosol)
   Genes: CTL0585

2. ATP:4-amino-2-methyl-5-phosphomethylpyrimidine phosphotransferase, EC 2.7.4.7
   ATP + H+ + 4-Amino-5-phosphomethyl-2-methylpyrimidine → ADP + 4-Amino-2-methyl-5-diphosphomethylpyrimidine  (cytosol)
   Genes: unknown gene

3. 2-methyl-4-amino-5-hydroxymethylpyrimidine-diphosphate:4-methyl-5-(2-phosphoethyl)-thiazole 2-methyl-4-aminopyridine-5-methenyltransferase, EC 2.5.1.3
   4-Methyl-5--2-phosphoethyl-thiazole + 4-Amino-2-methyl-5-diphosphomethylpyrimidine → PPi + Thiamine phosphate  (cytosol)
   Genes: unknown gene

4. ATP:thiamin-phosphate phosphotransferase, EC 2.7.4.16
   ATP + H+ + Thiamine phosphate → ADP + TPP  (cytosol)
   Genes: unknown gene

Subsystem: Thiamine metabolism